D-Alanine metabolism in Bacteroides ovatus
Subsystem of 28116.7 (emmamglass/PATHGENN), a genome-scale metabolic model of Bacteroides ovatus. It holds 3 reactions and 5 genes.
The model file names no subsystems; reactions are grouped by the subsystem or pathway that their identifiers have in BiGG, VMH, KEGG or MetaCyc, so a group may be only a fragment of its pathway.
Identifiers like aps:CFPG_122 are KEGG genes, often of other species, which seem to stand in for this genome's matching genes.

1. ALAR, EC 5.1.1.1
   L-Alanine <-> D-Alanine  (cytosol)
   Genes: aps:CFPG_122

2. ALAALAr, EC 6.3.2.4
   2 D-Alanine + ATP -> ADP + Phosphate + H+ + Ala-Ala  (cytosol)
   Genes: thq:T2812B_01870 or boa:Bovatus_03817 or hhy:Halhy_2387

3. D-Alanine:poly(ribitol phosphate) ligase (AMP-forming), EC 6.1.1.13
   (Ribitol phosphate)n + ATP + D-Alanine <-> O-D-Alanyl-poly(ribitol phosphate) + PPi + AMP + H+  (cytosol)
   Genes: plu:plu4189

Genes: thq:T2812B_01870, boa:Bovatus_03817, hhy:Halhy_2387, plu:plu4189, aps:CFPG_122